# Cardiolipin Biosynthesis CL(18:0/18:0/22:6(4Z,7Z,10Z,13Z,16Z,19Z)/20:4(5Z,8Z,11Z,14Z)) (SMP0028095, PW028972)

Organism: Homo sapiens
Category: Metabolic

## Description
Cardiolipin (CL) is an important component of the inner mitochondrial membrane where it constitutes about 20% of the total lipid composition. It is essential for the optimal function of numerous enzymes that are involved in mitochondrial energy metabolism. (Wikipedia) Cardiolipin biosynthesis occurs mainly in the mitochondria, but there also exists an alternative synthesis route for CDP-diacylglycerol that takes place in the endoplasmic reticulum. This second route may supplement this pathway. All membrane-localized enzymes are coloured dark green in the image. First, dihydroxyacetone phosphate (or glycerone phosphate) from glycolysis is used by the cytosolic enzyme glycerol-3-phosphate dehydrogenase [NAD(+)] to synthesize sn-glycerol 3-phosphate. Second, the mitochondrial outer membrane enzyme glycerol-3-phosphate acyltransferase esterifies an acyl-group to the sn-1 position of sn-glycerol 3-phosphate to form 1-acyl-sn-glycerol 3-phosphate (lysophosphatidic acid or LPA). Third, the enzyme 1-acyl-sn-glycerol-3-phosphate acyltransferase converts LPA into phosphatidic acid (PA or 1,2-diacyl-sn-glycerol 3-phosphate) by esterifying an acyl-group to the sn-2 position of the glycerol backbone. PA is then transferred to the inner mitochondrial membrane to continue cardiolipin synthesis. Fourth, magnesium-dependent phosphatidate cytidylyltransferase catalyzes the conversion of PA into CDP-diacylglycerol. Fifth, CDP-diacylglycerol--glycerol-3-phosphate 3-phosphatidyltransferase synthesizes phosphatidylglycerophosphate (PGP). Sixth, phosphatidylglycerophosphatase and protein-tyrosine phosphatase dephosphorylates PGP to form phosphatidylglycerol (PG). Last, cardiolipin synthase catalyzes the synthesis of cardiolipin by transferring a phosphatidyl group from a second CDP-diacylglycerol to PG. It requires a divalent metal cation cofactor.

## Steps
1. NADH + Dihydroxyacetone phosphate + Hydrogen Ion => NAD + Glycerol 3-phosphate; enzyme: Glycerol-3-phosphate dehydrogenase [NAD(+)], cytoplasmic (GPD1)
2. Stearoyl-CoA + Glycerol 3-phosphate => Coenzyme A + LPA(18:0/0:0); enzyme: Glycerol-3-phosphate acyltransferase 1, mitochondrial (GPAM)
3. Stearoyl-CoA + LPA(18:0/0:0) => Coenzyme A + PA(18:0/18:0); enzyme: 1-acyl-sn-glycerol-3-phosphate acyltransferase epsilon (AGPAT5)
4. Cytidine triphosphate + PA(18:0/18:0) => Pyrophosphate + CDP-DG(18:0/18:0); enzyme: Phosphatidate cytidylyltransferase 2 (CDS2); EC 2.7.7.41
5. CDP-DG(18:0/18:0) + Glycerol 3-phosphate => Cytidine monophosphate + PGP(18:0/18:0); enzyme: CDP-diacylglycerol--glycerol-3-phosphate 3-phosphatidyltransferase, mitochondrial (PGS1); EC 2.7.8.5
6. Water + PGP(18:0/18:0) => PG(18:0/18:0) + Phosphate; enzyme: Phosphatidylglycerophosphatase and protein-tyrosine phosphatase 1 (PTPMT1)
7. PG(18:0/18:0) + CDP-DG(22:6(4Z,7Z,10Z,13Z,16Z,19Z)/20:4(5Z,8Z,11Z,14Z)) => Cytidine monophosphate + CL(18:0/18:0/22:6(4Z,7Z,10Z,13Z,16Z,19Z)/20:4(5Z,8Z,11Z,14Z)); enzyme: Cardiolipin synthase (CRLS1)

## Linked pathways
Glycolysis via Dihydroxyacetone phosphate

## Proteins
Phosphatidate cytidylyltransferase 2 (CDS2, O95674); Cardiolipin synthase (CRLS1, Q9UJA2); CDP-diacylglycerol--glycerol-3-phosphate 3-phosphatidyltransferase, mitochondrial (PGS1, Q32NB8); Glycerol-3-phosphate acyltransferase 1, mitochondrial (GPAM, Q9HCL2); Glycerol-3-phosphate dehydrogenase [NAD(+)], cytoplasmic (GPD1, P21695); Phosphatidylglycerophosphatase and protein-tyrosine phosphatase 1 (PTPMT1, Q8WUK0); 1-acyl-sn-glycerol-3-phosphate acyltransferase epsilon (AGPAT5, Q9NUQ2)

## Metabolites
CDP-DG(18:0/18:0); CDP-DG(22:6(4Z,7Z,10Z,13Z,16Z,19Z)/20:4(5Z,8Z,11Z,14Z)); CL(18:0/18:0/22:6(4Z,7Z,10Z,13Z,16Z,19Z)/20:4(5Z,8Z,11Z,14Z)); Coenzyme A; Cytidine monophosphate; Cytidine triphosphate; Dihydroxyacetone phosphate; Glycerol 3-phosphate; Hydrogen Ion; LPA(18:0/0:0); NAD; NADH; PA(18:0/18:0); PG(18:0/18:0); PGP(18:0/18:0); Phosphate; Pyrophosphate; Stearoyl-CoA; Water

## References
PMID 16678169, PMID 21173190, PMID 22409430, PMID 18238778, PMID 16460752, PMID 24549054, PMID 7772607, PMID 14702039, PMID 17974005